Ascorbate and aldarate metabolism in Bacillus cereus VD021
Subsystem of AGORA2 Bacillus cereus VD021, a genome-scale metabolic model of Bacillus cereus VD021, version 2.01. It holds 4 reactions and 6 genes.

- D-Galactarate -> 5-Dehydro-4-deoxy-D-glucarate + H2O in the cytosol. galactarate dehydratase (EC 4.2.1.42), encoded by IIC_RS23965 or IIC_RS29595 or IIC_RS11460 or WP_002030413.1.
- L-ascorbate + H+ <-> L-xylo-Hexulonolactone in the cytosol. L-gulono-1,4-lactone oxidase (EC 1.1.3.8), encoded by IIC_RS14485.
- L-gulono-1,4-lactone + O2 -> Hydrogen peroxide + L-xylo-Hexulonolactone in the cytosol. L-gulono-1,4-lactone oxidase (EC 1.1.3.8), encoded by IIC_RS14485.
- L-gulono-1,4-lactone + H2O <-> L-gulonate + H+ in the cytosol. L-Gulono-1,4-lactone lactonohydrolase, encoded by WP_002029319.1.

Genes: IIC_RS23965, IIC_RS29595, IIC_RS11460, WP_002030413.1, IIC_RS14485, WP_002029319.1